A KEGG organism pathway
Organism: Porphyrobacter sp. CACIAM 03H1 (Prokaryotes > Bacteria > Alphaproteobacteria > Porphyrobacter)
Derived from the reference map by orthology, which does not show that the pathway is active here.
Only part of this genome's gene assignments is listed here.

Reactions:
Acetoacetyl-CoA => Acetyl-CoA. 2 Acetyl-CoA <=> CoA + Acetoacetyl-CoA (R00238, EC 2.3.1.9). Catalysed by acetyl-CoA C-acetyltransferase: CBR61_11125.
Enzyme N6-(dihydrolipoyl)lysine => Enzyme N6-(lipoyl)lysine. Enzyme N6-(dihydrolipoyl)lysine + NAD+ <=> Enzyme N6-(lipoyl)lysine + NADH + H+ (R07618, EC 1.8.1.4). Catalysed by dihydrolipoyl dehydrogenase: lpdA (CBR61_10690), lpdA (CBR61_12300).

Name of this pathway: Lysine degradation - Porphyrobacter sp. CACIAM 03H1
KEGG pathway porc00310
Class: Metabolism > Amino acid metabolism
